Generic genome-scale metabolic model of Homo sapiens (QuantitativeBiology/ai-hackathon-humangem): Valine, leucine, and isoleucine metabolism
Organism: Homo sapiens
52 reactions and 57 genes.

1. methylmalonyl-CoA decarboxylase (MAR01521), EC 4.1.1.9
   H+ + methylmalonyl-CoA → CO2 + propanoyl-CoA  (cytosol)
   Genes: MLYCD
   Evidence: PMID 12123667, 12955715
   Rhea 61340; KEGG R00923; MetaNetX MNXR191992

2. methylmalonyl-CoA decarboxylase, peroxisomal (MAR01522), EC 4.1.1.9
   H+ + methylmalonyl-CoA → CO2 + propanoyl-CoA  (peroxisome)
   Genes: MLYCD
   Evidence: PMID 12123667, 12955715
   Rhea 61340; KEGG R00923; MetaNetX MNXR191992

3. L-Valine:2-oxoglutarate aminotransferase (MAR03747), EC 2.6.1.42
   AKG + valine → 3-methyl-2-oxobutyrate + glutamate  (cytosol)
   Genes: BCAT1
   Rhea 24813; KEGG R01214; MetaNetX MNXR96230

4. Formation of 2-Hydroxy-Isovalerate (MAR11479), EC 1.1.1.27
   3-methyl-2-oxobutyrate + H+ + NADH ⇌ NAD+ + 2-Hydroxy-Isovalerate  (cytosol)
   Genes: LDHA or LDHB or LDHC or LDHAL6A
   Evidence: PMID 26014429, 26059096
   MetaNetX MNXR134092
   Note: https://www.springer.com/gp/book/9789400957800

5. (S)-3-Hydroxyisobutyryl-CoA hydro-lyase (MAR03753), EC 4.2.1.17
   H2O + methacrylyl-CoA → 3-hydroxyisobutyryl-CoA  (mitochondria)
   Genes: ECHS1
   Evidence: PMID 10671535, 12467702
   Rhea 31175; KEGG R04224; MetaNetX MNXR198541

6. 3-Hydroxy-2-methylpropanoyl-CoA hydrolase (MAR03755), EC 3.1.2.4
   3-hydroxyisobutyryl-CoA + H2O → 3-hydroxyisobutyrate + CoA + H+  (mitochondria)
   Genes: HIBCH
   Evidence: PMID 11580916, 8188708, 8824301
   Rhea 20888; KEGG R03352; MetaNetX MNXR198567

7. 3-Hydroxy-2-methylpropanoate:NAD+ oxidoreductase (MAR03757), EC 1.1.1.31, 1.1.1.35
   3-hydroxyisobutyrate + NAD+ → 2-methyl-3-oxopropanoate + H+ + NADH  (mitochondria)
   Genes: HSD17B10 or HIBADH
   Evidence: PMID 10329704, 10989433, 16466957, 16794601, 6773478, 8313870, 8687463
   Rhea 17681; KEGG R02047; MetaNetX MNXR145203

8. (S)-Methylmalonate semialdehyde:NAD+ oxidoreductase (MAR03759), EC 1.2.1.3, 1.2.3.1
   2-methyl-3-oxopropanoate + H2O + NAD+ → 2 H+ + methylmalonate + NADH  (mitochondria)
   Genes: ALDH3A2 or ALDH2 or ALDH1B1 or AOX1 or ALDH9A1 or ALDH7A1
   Evidence: PMID 10947204, 10989432, 1527093, 16683190, 8120000, 8155713, 8634152, 9787093
   Rhea 31043; KEGG R03869; MetaNetX MNXR105358, MNXR192678

9. (S)-methylmalonyl-CoA hydrolase (MAR02146), EC 3.1.2.17
   H2O + methylmalonyl-CoA ⇌ CoA + H+ + methylmalonate  (mitochondria)
   Evidence: PMID 3071714, 6885824
   Rhea 17345; KEGG R02764; MetaNetX MNXR191206

10. (S)-Methylmalonyl-CoA hydrolase (MAR03763), EC 3.1.2.17, 1.2.1.18
   CoA + H+ + methylmalonate → (R)-methylmalonyl-CoA + H2O  (mitochondria)
   Genes: ALDH6A1
   Evidence: PMID 3071714, 6885824
   Rhea 17345; KEGG R02764; MetaNetX MNXR134362

11. (R)-Methylmalonyl-CoA CoA-carbonylmutase (MAR03215), EC 5.4.99.2
   (R)-methylmalonyl-CoA → succinyl-CoA  (mitochondria)
   Genes: MMUT
   Evidence: PMID 2453061, 6124211, 9285782
   Rhea 22889, 22888; KEGG R00833; MetaNetX MNXR188435

12. aldehyde dehydrogenase (2-methyl-3-oxopropanoate) (MAR03761), EC 1.2.1.18
   2-methyl-3-oxopropanoate + CoA + NAD+ → (R)-methylmalonyl-CoA + H+ + NADH  (mitochondria)
   Genes: ALDH6A1
   Evidence: PMID 10989432, 2768248
   KEGG R03381; MetaNetX MNXR101668, MNXR108132

13. (S)-3-amino-2-methylpropionate transaminase (2-methyl-3-oxopropanoate) (MAR03792), EC 2.6.1.22, 2.6.1.40
   2-methyl-3-oxopropanoate + glutamate ⇌ AKG + D-3-amino-isobutanoate  (mitochondria)
   Genes: AGXT2 or ABAT
   Evidence: PMID 5773299
   MetaNetX MNXR105346

14. L-Valine:2-oxoglutarate aminotransferase (MAR03744), EC 2.6.1.42
   AKG + valine → 3-methyl-2-oxobutyrate + glutamate  (mitochondria)
   Genes: BCAT2
   Evidence: PMID 12234469, 12504794, 8938168, 9681479, 974100
   Rhea 24813; KEGG R01214; MetaNetX MNXR96230

15. branched chain keto acid dehydrogenase E1 (3-methyl-2-oxobutyrate) (MAR20174), EC 1.2.4.4
   3-methyl-2-oxobutyrate + H+ + thiamin-PP → CO2 + 2-(2-methyl-1-hydroxypropyl)thiamine diphosphate  (mitochondria)
   Genes: BCKDHA and BCKDHB
   Evidence: PMID 29752936
   KEGG R07599; MetaNetX MNXR145675

16. lipoamide to S-(2-methylpropanoyl)... conversion (MAR06416), EC 1.2.4.4
   lipoamide + 2-(2-methyl-1-hydroxypropyl)thiamine diphosphate → S-(2-methylpropanoyl)-dihydrolipoamide + thiamin-PP  (mitochondria)
   Genes: BCKDHB and DBT and BCKDHA
   Evidence: PMID 11839747, 12387880, 15576032
   KEGG R07600; MetaNetX MNXR142260

17. dihydrolipoamide branched chain transacylase E2 (MAR06417), EC 2.3.1.168
   CoA + S-(2-methylpropanoyl)-dihydrolipoamide ⇌ dihydrolipoamide + isobutyryl-CoA  (mitochondria)
   Genes: DBT
   Evidence: PMID 9665099, 2699399, 9665099, 2699399
   Rhea 18865; KEGG R02662; MetaNetX MNXR190202

18. branched chain keto acid dehydrogenase E1 (2-oxo-3-methylvalerate) (MAR20175), EC 1.2.4.4
   2-oxo-3-methylvalerate + H+ + thiamin-PP → CO2 + 2-(2-methyl-1-hydroxybutyl)thiamine diphosphate  (mitochondria)
   Genes: BCKDHA and BCKDHB
   Evidence: PMID 29752936
   KEGG R07603; MetaNetX MNXR145677

19. lipoamide to S-(2-methylbutanoyl)... conversion (MAR06419), EC 1.2.4.4
   lipoamide + 2-(2-methyl-1-hydroxybutyl)thiamine diphosphate → S-(2-methylbutanoyl)-dihydrolipoamide + thiamin-PP  (mitochondria)
   Genes: BCKDHB and DBT and BCKDHA
   Evidence: PMID 11839747, 12387880, 15576032
   KEGG R04225; MetaNetX MNXR108745

20. dihydrolipoamide branched chain transacylase E2 (MAR06420), EC 2.3.1.168
   CoA + S-(2-methylbutanoyl)-dihydrolipoamide → 2-methylbutyryl-CoA + dihydrolipoamide  (mitochondria)
   Genes: DBT
   Evidence: PMID 1943690
   KEGG R03174; MetaNetX MNXR190920

21. branched chain keto acid dehydrogenase E1 (4-methyl-2-oxopentanoate) (MAR20176), EC 1.2.4.4
   4-methyl-2-oxopentanoate + H+ + thiamin-PP → CO2 + 2-(3-methyl-1-hydroxybutyl)thiamine diphosphate  (mitochondria)
   Genes: BCKDHA and BCKDHB
   Evidence: PMID 29752936
   KEGG R07601; MetaNetX MNXR145679

22. lipoamide to S-(3-methylbutanoyl)... conversion (MAR06421), EC 1.2.4.4
   lipoamide + 2-(3-methyl-1-hydroxybutyl)thiamine diphosphate → S-(3-methylbutanoyl)-dihydrolipoamide + thiamin-PP  (mitochondria)
   Genes: BCKDHB and DBT and BCKDHA
   Evidence: PMID 11839747, 12387880, 15576032
   KEGG R07602

23. dihydrolipoamide branched chain transacylase E2 (MAR06422), EC 2.3.1.168
   CoA + S-(3-methylbutanoyl)-dihydrolipoamide → dihydrolipoamide + isovaleryl-CoA  (mitochondria)
   Genes: DBT
   Evidence: PMID 1943690
   KEGG R04097; MetaNetX MNXR190204

24. L-3-amino-isobutanoate:2-oxoglutarate aminotransferase (MAR08088), EC 2.6.1.22
   2-methyl-3-oxopropanoate + glutamate ⇌ AKG + L-3-amino-isobutanoate  (mitochondria)
   Genes: ABAT
   Rhea 13993; KEGG R04188; MetaNetX MNXR151409

25. L-Leucine:2-oxoglutarate aminotransferase (MAR03765), EC 2.6.1.42, 2.6.1.6
   AKG + leucine → 4-methyl-2-oxopentanoate + glutamate  (mitochondria)
   Genes: BCAT2
   Evidence: PMID 12234469, 12504794, 8938168, 9681479, 974100
   Rhea 18321; KEGG R01090; MetaNetX MNXR192685

26. L-Leucine:2-oxoglutarate aminotransferase (MAR03778), EC 2.6.1.42
   AKG + isoleucine → 2-oxo-3-methylvalerate + glutamate  (mitochondria)
   Genes: BCAT2
   Evidence: PMID 12234469, 12504794, 8938168, 9681479, 974100
   MetaNetX MNXR198611

27. 2-Methyl-3-oxopropanoate:NAD+ oxidoreductase (CoA-propanoylating) (MAR03795), EC 1.2.1.27
   2-methyl-3-oxopropanoate + CoA + NAD+ → CO2 + NADH + propanoyl-CoA  (mitochondria)
   Genes: ALDH6A1
   Evidence: PMID 10989432, 1527093, 2768248, 8120000
   Rhea 20804; KEGG R00922; MetaNetX MNXR188437

28. propanoyl-CoA:carbon-dioxide ligase (ADP-forming) (MAR03208), EC 6.4.1.3
   ATP + HCO3- + propanoyl-CoA → ADP + H+ + methylmalonyl-CoA + Pi  (mitochondria)
   Genes: PCCB and PCCA
   Evidence: PMID 2740237, 6765947
   Rhea 23721, 23720; KEGG R01859; MetaNetX MNXR188686

29. Methylmalonyl-CoA epimerase (MAR03213), EC 5.1.99.1
   methylmalonyl-CoA → (R)-methylmalonyl-CoA  (mitochondria)
   Genes: MCEE
   Evidence: PMID 11481338, 2862845, 3071715, 13934211, 11481338
   Rhea 20555, 20553; KEGG R02765; MetaNetX MNXR101657

30. (S)-methylmalonyl-CoA carboxy-lyase (propanoyl-CoA-forming) (MAR08787), EC 4.1.1.9
   H+ + methylmalonyl-CoA → CO2 + propanoyl-CoA  (mitochondria)
   Genes: MLYCD
   Rhea 61340, 21396; KEGG R00923; MetaNetX MNXR191992

31. Propionyladenylate:CoA propionyltransferase (MAR03796), EC 6.2.1.1, 6.2.1.17
   AMP + H+ + propanoyl-CoA ⇌ CoA + propinol adenylate  (mitochondria)
   Genes: ACSS3 or ACSS2 or ACSS1
   Evidence: PMID 10843999, 1924964, 2009071, 2884217, 7341659
   KEGG R00926; MetaNetX MNXR189036

32. L-Leucine:2-oxoglutarate aminotransferase (MAR03777), EC 2.6.1.42
   AKG + isoleucine → 2-oxo-3-methylvalerate + glutamate  (cytosol)
   Genes: BCAT1
   MetaNetX MNXR198611

33. Formation of 2-Hydroxy-3-Methyl-Valerate (MAR11476), EC 1.1.1.27
   2-oxo-3-methylvalerate + H+ + NADH ⇌ NAD+ + 2-Hydroxy-3-Methyl-Valerate  (cytosol)
   Genes: LDHA or LDHB or LDHC or LDHAL6A
   Evidence: PMID 26014429, 26059096
   MetaNetX MNXR153863
   Note: https://www.springer.com/gp/book/9789400957800

34. (S)-Methylmalonate semialdehyde:oxygen oxidoreductase (MAR03790), EC 1.2.3.1
   2-methyl-3-oxopropanoate + H2O + O2 → H+ + H2O2 + methylmalonate  (cytosol)
   Genes: AOX1
   Evidence: PMID 11569919, 16143537
   KEGG R03871; MetaNetX MNXR105359, MNXR108490

35. (S)-Methylmalonate semialdehyde:NAD+ oxidoreductase (MAR04797), EC 1.2.1.3
   2-methyl-3-oxopropanoate + H2O + NAD+ → 2 H+ + methylmalonate + NADH  (cytosol)
   Genes: ALDH3A2 or ALDH2 or ALDH1B1 or ALDH9A1 or ALDH7A1
   Evidence: PMID 10947204, 10989432, 1527093, 16683190, 8120000, 8155713, 8634152, 9787093
   Rhea 31043; KEGG R03869; MetaNetX MNXR105358, MNXR192678

36. L-Leucine:2-oxoglutarate aminotransferase (MAR06923), EC 2.6.1.42, 2.6.1.6
   AKG + leucine → 4-methyl-2-oxopentanoate + glutamate  (cytosol)
   Genes: BCAT1
   Rhea 18321; KEGG R01090; MetaNetX MNXR192685

37. 4-methyl-2-oxopentanoate decarboxylation (MAR06924), EC 1.13.11.-
   4-methyl-2-oxopentanoate + O2 → CO2 + 3-hydroxyisovaleric acid  (cytosol)
   Genes: ALOXE3 or ALOX12B
   Evidence: PMID 11027593, 11027593, 11027593, 11027593
   MetaNetX MNXR103504

38. 4-methyl-2-oxopentanoate reduction (MAR06925), EC 1.1.1.-
   4-methyl-2-oxopentanoate + H+ + NADH ⇌ alpha-hydroxyisocaproic acid + NAD+  (cytosol)
   Genes: DHRS2 or HTATIP2 or MDH1B or CBR4 or CTBP1 or BDH2 or HSD11B1L or SDR9C7 or SDR16C5 or SDR42E2 or SDR42E1 or WWOX or AKR1C1 or ADH5 or AKR1B10 or HSD17B11 or HSD17B8 or AKR1B15
   Evidence: PMID 6434570, 6688766
   Rhea 10052; MetaNetX MNXR191188

39. methylcrotonoyl-CoA carboxylase (2-methylglutaconic acid) (MAR06927), EC 6.4.1.4
   2-methylglutaconic acid + CoA + H+ ⇌ 2-methylglutaconyl-CoA + H2O  (mitochondria)
   Genes: MCCC1 and MCCC2
   Evidence: PMID 7059658
   MetaNetX MNXR103681

40. methylcrotonoyl-CoA carboxylase (2-methylglutaconyl-CoA) (MAR06926), EC 6.4.1.4
   2-methylglutaconyl-CoA + ADP + H+ + Pi ⇌ ATP + HCO3- + tiglyl-CoA  (mitochondria)
   Genes: MCCC1 and MCCC2
   Evidence: PMID 7059658
   MetaNetX MNXR103680

41. 3-Methylcrotonoyl-CoA:carbon-dioxide ligase (ADP-forming) (MAR03773), EC 6.4.1.4
   3-methylcrotonyl-CoA + ATP + HCO3- → 3-methylglutaconyl-CoA + ADP + H+ + Pi  (mitochondria)
   Genes: MCCC1 and MCCC2
   Evidence: PMID 11401427
   Rhea 13589; KEGG R04138; MetaNetX MNXR198832

42. AU RNA binding methylglutaconyl-CoA hydratase (3-methylglutaconyl-CoA) (MAR03775), EC 4.2.1.18
   3-methylglutaconyl-CoA + H2O ⇌ HMG-CoA  (mitochondria)
   Genes: AUH
   Evidence: PMID 3071703
   Rhea 21536; KEGG R02085; MetaNetX MNXR198834

43. Formation of 3-Methyl-Glutaconate (MAR11495)
   3-methylglutaconyl-CoA + H2O → CoA + H+ + 3-Methyl-Glutaconate  (mitochondria)
   Evidence: PMID 7603789
   MetaNetX MNXR153970
   Note: ISBN:9789400957800

44. (2S,3S)-3-Hydroxy-2-methylbutanoyl-CoA hydro-liase (MAR03785), EC 4.2.1.17
   H2O + tiglyl-CoA → (S)-3-hydroxy-2-methylbutyryl-CoA  (mitochondria)
   Genes: ECHS1
   Evidence: PMID 10671535, 12467702
   Rhea 31119; KEGG R04204; MetaNetX MNXR198620

45. (2S,3S)-3-hydroxy-2-methylbutanoyl-CoA:NAD+ oxidoreductase (MAR03823), EC 1.1.1.178, 1.1.1.35
   (S)-3-hydroxy-2-methylbutyryl-CoA + NAD+ ⇌ 2-methylacetoacetyl-CoA + H+ + NADH  (mitochondria)
   Genes: HSD17B10 or HADH
   Evidence: PMID 10329704, 7639524, 8687463
   Rhea 13281; KEGG R04203; MetaNetX MNXR188214

46. acetyl-CoA:propanoyl-CoA 2-C-acetyltransferase (MAR03206), EC 2.3.1.16
   2-methylacetoacetyl-CoA + CoA → acetyl-CoA + propanoyl-CoA  (mitochondria)
   Genes: HADHA and HADHB and ACAA2
   Evidence: PMID 10064897, 1121274, 15043762, 2575092, 6378901, 7958339
   Rhea 30719; KEGG R00927; MetaNetX MNXR190496

47. Acetylation of Isoleucine (MAR10412)
   acetyl-CoA + isoleucine → CoA + H+ + Acetyl Isoleucine (Chemspider Id: 9964364)  (mitochondria)
   Evidence: PMID 24816252

48. Acetylation of Leucine (MAR10416)
   acetyl-CoA + leucine → CoA + H+ + N-Acetylleucine  (mitochondria)
   Evidence: PMID 24816252
   MetaNetX MNXR204112

49. Formation of 2-Methyl-3-Hydroxy-Butyrate (MAR11482)
   (S)-3-hydroxy-2-methylbutyryl-CoA + H2O → CoA + H+ + 2-Methyl-3-Hydroxy-Butyrate  (mitochondria)
   Evidence: PMID 10755375, 1861461, 8487503
   MetaNetX MNXR153884
   Note: ISBN:9789400957800

50. Formation of 3-Hydroxy-3-Methyl-Glutarate (MAR11492)
   H2O + HMG-CoA → CoA + H+ + 3-Hydroxy-3-Methyl-Glutarate  (cytosol)
   Evidence: PMID 11755680, 20470824
   Rhea 16305; KEGG R02083; MetaNetX MNXR132664
   Note: https://www.springer.com/gp/book/9789400957800

51. Formation of 3-Methyl-Glutarate (MAR11499)
   H+ + NADPH + 3-Methyl-Glutaconate → NADP+ + 3-Methyl-Glutarate  (cytosol)
   Evidence: PMID 20882351, 21050883
   MetaNetX MNXR153971
   Note: ISBN:9789400957800

52. Formation of 3-Hydroxy-Isovalerate (MAR11525)
   H2O + 3-hydroxyisovaleryl-CoA → CoA + H+ + 3-hydroxyisovaleric acid  (mitochondria)
   Evidence: PMID 4684367, 7116632
   MetaNetX MNXR153937
   Note: ISBN:9783642157196;https://www.springer.com/gp/book/9789400957800

Genes: MLYCD, HADHA, HADHB, ACAA2, PCCB, PCCA, MCEE, MMUT, BCAT2, BCAT1, ECHS1, HIBCH, HSD17B10, HIBADH, ALDH3A2, ALDH2, ALDH1B1, AOX1, ALDH9A1, ALDH7A1, ALDH6A1, MCCC1, MCCC2, AUH, AGXT2, ABAT, ACSS3, ACSS2, ACSS1, HADH, BCKDHB, DBT, BCKDHA, ALOXE3, ALOX12B, DHRS2, HTATIP2, MDH1B, CBR4, CTBP1, BDH2, HSD11B1L, SDR9C7, SDR16C5, SDR42E2, SDR42E1, WWOX, AKR1C1, ADH5, AKR1B10, HSD17B11, HSD17B8, AKR1B15, LDHA, LDHB, LDHC, LDHAL6A